One subsystem of iJL197 (jclachance/iJL208), a genome-scale metabolic model of an organism or community that the file does not name: 11 reactions and 13 genes.

1. Beta-fructofuranosidase, EC 3.2.1.26
   H2O + Sucrose 6-phosphate -> D-Fructose + D-Glucose 6-phosphate  (cytosol)
   Genes: Mfl515 or Mfl526

2. hexokinase (D-fructose:ATP), EC 2.7.1.1, 2.7.1.4
   ATP + D-Fructose -> ADP + D-Fructose 6-phosphate + H+  (cytosol)
   Genes: Mfl514

3. CHTDNAe
   Chitin monomer C8H13NO5 + 3 H2O <-> 3 Acetate + Chitosan C6H11NO4 + 3 H+  (extracellular space)
   Genes: Mfl558

4. CHTONASEe
   Chitosan C6H11NO4 + 2 H2O <-> 3 D-Glucosamine  (extracellular space)
   Genes: Mfl347 or Mfl446

5. Putative dihydropteridine reductase, bounds at 0, EC 1.5.1.34
   6,7-Dihydropteridine + 3 H+ + NADPH -> NADP+ + 5,6,7,8-tetrahydropteridine  (cytosol)
   Genes: Mfl289 Closed in the default model.

6. Glucosamine-6-phosphate deaminase, EC 3.5.99.6
   D-Glucosamine 6-phosphate + H2O -> D-Fructose 6-phosphate + Ammonium  (cytosol)
   Genes: Mfl031

7. Phosphopentomutase 2 (deoxyribose), EC 5.4.2.7
   2-Deoxy-D-ribose 1-phosphate <-> 2-Deoxy-D-ribose 5-phosphate  (cytosol)
   Genes: Mfl120

8. deoxyribose-phosphate aldolase, EC 4.1.2.4
   2-Deoxy-D-ribose 5-phosphate -> Acetaldehyde + Glyceraldehyde 3-phosphate  (cytosol)
   Genes: Mfl121 or Mfl639

9. ribokinase, EC 2.7.1.15
   ATP + D-Ribose -> ADP + H+ + alpha-D-Ribose 5-phosphate  (cytosol)
   Genes: rbsK

10. Phosphopentomutase, EC 5.4.2, 5.4.2.2, 5.4.2.7
   alpha-D-Ribose 5-phosphate <-> alpha-D-Ribose 1-phosphate  (cytosol)
   Genes: Mfl120

11. trehalose-6-phosphate hydrolase, EC 3.2.1.122, 3.2.1.93
   H2O + alpha,alpha'-Trehalose 6-phosphate -> D-Glucose 6-phosphate + D-Glucose  (cytosol)
   Genes: Mfl499

Subsystem: Alternate Carbon Metabolism